Exchange and demand reactions in an organism or community that the file does not name
Subsystem of iRC1080 (opencobra/m_model_collection), a genome-scale metabolic model of an organism or community that the file does not name. It holds 47 reactions.

Boundary reactions, extra-organism, both ways: H+; H2O; O2; CO2; Acetate.

Boundary reactions, extra-organism, enters the system: Phosphate; Ammonium; Nitrate; Sulfate; Fe2+; Fe3+; Magnesium; Sodium; photon (380 to 750 nm, visible spectrum).

Boundary reactions, extra-organism, closed by default: Bicarbonate; D-Ribose; Nitrite; L-Histidine; Urea; acetamide; Guanine; Adenine; Allantoate; Allantoin; Hypoxanthine; L-Ornithine; L-Glutamine; Urate; L-Leucine; L-Arginine; HSO3-; Sulfur; Selenite; D-Lactate; 6-Mercaptopurine; Thioguanine; Tegafur; 5-Fluorouracil; Citalopram; Lidocaine.

Boundary reactions, chloroplast, enters the system: starch n=300 repeat units (80 repeat units amylose, 220 repeat units amylopectin, corresponds to maize starch).

Boundary reactions, extra-organism, leaves the system: Ethanol; Formate; H2; Glycolate; Succinate.

Boundary reactions, cytosol, leaves the system: Asn(-b1)GlcNAc(4-b1)GlcNAc(4-b1)Man[(6-a1)Man](3-a1)Man.